Tyrosine metabolism in Dermacoccus nishinomiyaensis
Subsystem of Dermacoccus_nishinomiyaensis (opencobra/cobratoolbox), a genome-scale metabolic model of Dermacoccus nishinomiyaensis. It holds 9 reactions and 16 genes.

reaction | equation | compartment | EC | gene rule | PMID
34DHOXPEGOX: 3,4-Dihydroxyphenylethyleneglycol:NAD+ oxidoreductase | proton + Nicotinamide adenine dinucleotide - reduced + 3,4-Dihydroxymandelaldehyde <=> Nicotinamide adenine dinucleotide + 3,4-Dihydroxyphenylethyleneglycol | cytosol | 1.1.1.1 | g.244937.CDS.52 or g.244937.CDS.568 or g.244937.CDS.1190 or g.244937.CDS.848 or g.244937.CDS.330 or g.244937.CDS.2670 | -
3HLYTCL: 3-Hydroxy-L-tyrosine carboxy-lyase | proton + L-dopa => carbon dioxide + dopaminium(1+) | cytosol | 4.1.1.28 | g.244937.CDS.660 | -
4C2HM6SADH: 4 carboxy 2 hydroxymuconate 6 semialdehyde dehydrogenase | Water + Nicotinamide adenine dinucleotide + 5-Carboxymethyl-2-hydroxymuconate semialdehyde => 2 proton + Nicotinamide adenine dinucleotide - reduced + 5-Carboxymethyl-2-hydroxymuconate | cytosol | - | g.244937.CDS.185 | -
DHEDAA: 2,4-dihydroxyhept-2-ene-1,7-dioic acid aldolase | 2,4-Dihydroxyhept-2-enedioate => Succinic semialdehyde + pyruvate | cytosol | 4.1.2, 4.1.2.52 | g.244937.CDS.1427 | -
HHDDI: 2-hydroxyhepta-2,4-diene-1,7-dioate isomerase | 2-Hydroxyhepta-2-4-dienedioate <=> 2-Oxohept-3-ene-1,7-dioate | cytosol | - | g.244937.CDS.260 | -
L_AROND: Arogenate dehydrogenase (NAD+) | Nicotinamide adenine dinucleotide + L-Arogenate <=> Nicotinamide adenine dinucleotide - reduced + carbon dioxide + L-tyrosine | cytosol | - | g.244937.CDS.1763 | -
L_ARONR: Arogenate dehydrogenase (NADP+) | Nicotinamide adenine dinucleotide phosphate + L-Arogenate <=> Nicotinamide adenine dinucleotide phosphate - reduced + carbon dioxide + L-tyrosine | cytosol | - | g.244937.CDS.1763 | -
TYRCBOX: L-Tyrosine carboxy-lyase | proton + L-tyrosine => carbon dioxide + tyraminium | cytosol | 4.1.1.25, 4.1.1.28 | g.244937.CDS.660 | -
TYRTA: tyrosine transaminase | 2-Oxoglutarate + L-tyrosine <=> L-glutamate(1-) + 3-(4-hydroxyphenyl)pyruvate | cytosol | 2.6.1.1, 2.6.1.5, 2.6.1.57 | (g.244937.CDS.1803 or g.244937.CDS.1065 or g.244937.CDS.1774 or g.244937.CDS.864) or g.244937.CDS.864 or (unknown gene and g.244937.CDS.1446) | -